Respiratory dehydrogenases 1 in Paraburkholderia xenovorans LB400
Subsystem of Burkholderia xenovorans LB400 SEED model (ModelSEED/ProjectNotebooks), a genome-scale metabolic model of Paraburkholderia xenovorans LB400. It holds 3 reactions and 7 genes.

- 2 Cytochrome c3+ + L-Lactate <=> Pyruvate + 2 H+ + 2 Cytochrome c2+ in the cytosol. (S)-Lactate:ferricytochrome-c 2-oxidoreductase (EC 1.1.2.3), encoded by (peg.1133) or (peg.196) or (peg.4080) or (peg.4376) or (peg.7025).
- 2 Cytochrome c3+ + D-Lactate <=> Pyruvate + 2 H+ + 2 Cytochrome c2+ in the cytosol. (R)-Lactate:ferricytochrome-c 2-oxidoreductase (EC 1.1.2.4), encoded by peg.3146.
- Pyrroloquinoline-quinone + Methanol => Formaldehyde + PQQH2 in the cytosol. rxn00847 (EC 1.1.99.8), encoded by peg.3415.